AGORA2 Escherichia coli MP021552 12: Glycerophospholipid metabolism (part 1 of 2)
Organism: Escherichia coli MP021552 12
206 reactions and 69 genes.

reaction | equation | compartment | EC | gene rule | PMID
AAGPH: 2-Acyl-1-(1-alkenyl)-sn-glycero-3-phosphate hydrolase | 2-Acyl-1-(1-Alkenyl)-Sn-Glycero-3-Phosphate + H2O <-> 1-Alkenyl-2-acylglycerol + 2 H+ + phosphate | cytosol | - | WP_001299673.1 | -
AAGCPT: CDPcholine:1-alkenyl-2-acylglycerol cholinephosphotransferase | 1-Alkenyl-2-acylglycerol + CDPcholine <-> Choline plasmalogen + CMP + H+ | cytosol | - | WP_001297350.1 | -
AGPAT: Acetyl-CoA:1-alkyl-sn-glycero-3-phosphate 2-O-acetyltransferase | 1-alkyl-sn-glycerol 3-phosphate(1-) + Acetyl-CoA + H+ <-> 2-Acetyl-1-alkyl-sn-glycero-3-phosphate + CoA | cytosol | - | WP_001494181.1 or ECMP02155212_RS15970 | -
AIHPDCOATA: 14-methyl-hexa-decanoyl-ACP[acyl-carrier-protein] transferase | 14-methyl-hexa-decanoyl-ACP + CoA <-> acyl carrier protein + fa12coa,Anteiso-C17:0 CoA Anteisoheptadecanoyl-CoA | cytosol | 2.3.1.180 | ECMP02155212_RS19165 | -
2MBCOATA: 2-methylbutanoyl-CoA[acyl-carrier-protein] transferase | 2-methylbutanoyl-CoA(4-) + acyl carrier protein <-> 2-methylbutanoyl-ACP,2-methylbutyryl-ACP + CoA | cytosol | 2.3.1.180 | ECMP02155212_RS19165 | -
AIPDCOATA: 12-methyl-tetra-decanoyl-ACP[acyl-carrier-protein] transferase | 12-methyl-tetra-decanoyl-ACP + CoA <-> acyl carrier protein + fa4coa,Anteiso-C15:0 CoA Anteisopentadecanoyl-CoA | cytosol | 2.3.1.180 | ECMP02155212_RS19165 | -
IBCOATA: 2-methylpropionyl-CoA[acyl-carrier-protein] transferase | acyl carrier protein + isobutyryl-CoA(4-) <-> 2-methylpropionyl-ACP,isobutyryl-ACP + CoA | cytosol | 2.3.1.180 | ECMP02155212_RS19165 | -
IHDCOATA: 14-methyl-pentadecanoyl-ACP[acyl-carrier-protein] transferase | 14-methyl-pentadecanoyl-ACP + CoA <-> acyl carrier protein + fa6coa,Iso-C16:0 CoA Isohexadecanoyl-CoA | cytosol | 2.3.1.180 | ECMP02155212_RS19165 | -
IHPDCOATA: 15-methyl-hexa-decanoyl-ACP[acyl-carrier-protein] transferase | 15-methyl-hexa-decanoyl-ACP + CoA <-> acyl carrier protein + fa11coa, Iso-C17:0 CoA Isoheptadecanoyl-CoA | cytosol | 2.3.1.180 | ECMP02155212_RS19165 | -
IPDCOATA: 13-methyl-tetra-decanoyl-ACP[acyl-carrier-protein] transferase | 13-methyl-tetra-decanoyl-ACP + CoA <-> acyl carrier protein + fa3coa,Iso-C15:0 CoA Isopentadecanoyl-CoA | cytosol | 2.3.1.180 | ECMP02155212_RS19165 | -
ITDCOATA: 12-methyl-tridecanoyl-ACP[acyl-carrier-protein] transferase | 12-methyl-tridecanoyl-ACP + CoA <-> acyl carrier protein + fa1coa,Iso-C14:0 CoA Isotetradecanoyl-CoA | cytosol | 2.3.1.180 | ECMP02155212_RS19165 | -
IVCOATA: 3-methylbutanoyl-CoA[acyl-carrier-protein] transferase | acyl carrier protein + Isovaleryl-CoA <-> 3-methylbutanoyl-ACP,isovaleryl-ACP + CoA | cytosol | 2.3.1.180 | ECMP02155212_RS19165 | -
PMTCOATA: hexadecanoyl-ACP[acyl-carrier-protein] transferase | CoA + Palmitoyl-ACP (n-C16:0ACP) <-> acyl carrier protein + Palmitoyl-CoA (n-C16:0CoA) | cytosol | 2.3.1.180 | ECMP02155212_RS19165 | -
STCOATA: stearyl-ACP[acyl-carrier-protein] transferase | CoA + Octadecanoyl-ACP (n-C18:0ACP) <-> acyl carrier protein + Stearoyl-CoA (n-C18:0CoA) | cytosol | 2.3.1.180 | ECMP02155212_RS19165 | -
TDCOATA: tetradecanoyl-ACP[acyl-carrier-protein] transferase | CoA + Myristoyl-ACP (n-C14:0ACP) <-> acyl carrier protein + Tetradecanoyl-CoA (n-C14:0CoA) | cytosol | 2.3.1.180 | ECMP02155212_RS19165 | -
ACOAAGPAT140: myristoyl-1-acylglycerol-3-phosphate O-acyltransferase | 1-tetradecanoyl-sn-glycerol 3-phosphate + Tetradecanoyl-CoA (n-C14:0CoA) -> CoA + 1,2-ditetradecanoyl-sn-glycerol 3-phosphate | cytosol | 2.3.1.51 | ECMP02155212_RS09665 or WP_000965712.1 | -
DASYN140: CDP-diacylglycerol synthetase (n-C14:0) | CTP + H+ + 1,2-ditetradecanoyl-sn-glycerol 3-phosphate -> CDP-1,2-ditetradecanoylglycerol + Diphosphate | cytosol | 2.7.7.41 | ECMP02155212_RS17370 or WP_032285411.1 or ECMP02155212_RS24700 | -
CDAPPA140: CDP-Diacylglycerol pyrophostatase (n-C14:0) | CDP-1,2-ditetradecanoylglycerol + H2O -> CMP + 2 H+ + 1,2-ditetradecanoyl-sn-glycerol 3-phosphate | cytosol | 3.6.1.26 | ECMP02155212_RS05080 | -
PGSA140: Phosphatidylglycerol synthase (n-C14:0) | CDP-1,2-ditetradecanoylglycerol + Glycerol 3-phosphate -> CMP + H+ + Phosphatidylglycerophosphate (ditetradecanoyl, n-C14:0) | cytosol | 2.7.8.5 | WP_001160187.1 or ECMP02155212_RS15155 or ECMP02155212_RS17375 | -
PGPP140: phosphatidylglycerol phosphate phosphatase (n-C14:0) | H2O + Phosphatidylglycerophosphate (ditetradecanoyl, n-C14:0) -> Phosphatidylglycerol (ditetradecanoyl, n-C14:0) + phosphate | cytosol | 3.1.3.27 | (ECMP02155212_RS23020 or WP_000154044.1) or (ECMP02155212_RS17850 or WP_001256538.1) | -
CLPNS140: myristoyl-cardiolipin synthase | 2 Phosphatidylglycerol (ditetradecanoyl, n-C14:0) <-> cardiolipin (tetratetradecanoyl, n-C14:0) + Glycerol | cytosol | 2.7.8.- | ECMP02155212_RS20730 or ECMP02155212_RS18075 | -
CLPNS160: palmitoyl-cardiolipin synthase | 2 Phosphatidylglycerol (dihexadecanoyl, n-C16:0) <-> cardiolipin (tetrahexadecanoyl, n-C16:0) + Glycerol | cytosol | 2.7.8.- | ECMP02155212_RS18075 or ECMP02155212_RS20730 | -
CLPNS180: stearoyl-cardiolipin synthase | 2 Phosphatidylglycerol (dioctadecanoyl, n-C18:0) <-> cardiolipin (tetraoctadecanoyl, n-C18:0) + Glycerol | cytosol | 2.7.8.- | ECMP02155212_RS20730 or ECMP02155212_RS18075 | -
CLPNSAI15: anteisopentadecanoyl-cardiolipin synthase | 2 Phosphatidylglycerol (12-methyl-tetradecanoyl, anteiso-C15) <-> cardiolipin (12-methyl-tetradecanoyl, anteiso-C15) + Glycerol | cytosol | 2.7.8.- | ECMP02155212_RS20730 or ECMP02155212_RS18075 | -
CLPNSAI17: anteisoheptadecanoyl-cardiolipin synthase | 2 Phosphatidylglycerol (14-methyl-hexadecanoyl, anteiso-C17) <-> cardiolipin (14-methyl-hexadecanoyl, anteiso-C17) + Glycerol | cytosol | 2.7.8.- | ECMP02155212_RS18075 or ECMP02155212_RS20730 | -
CLPNSI14: isotetradecanoyl-cardiolipin synthase | 2 Phosphatidylglycerol (12-methyltridecanoyl, iso-C14) <-> cardiolipin (12-methyl-tridecanoyl, iso-C14) + Glycerol | cytosol | 2.7.8.- | ECMP02155212_RS18075 or ECMP02155212_RS20730 | -
CLPNSI15: isopentadecanoyl-cardiolipin synthase | 2 Phosphatidylglycerol (13-methyltetradecanoyl, iso-C15) <-> cardiolipin (13-methyl-tetradecanoyl, iso-C15) + Glycerol | cytosol | 2.7.8.- | ECMP02155212_RS18075 or ECMP02155212_RS20730 | -
CLPNSI16: isohexadecanoyl-cardiolipin synthase | 2 Phosphatidylglycerol (14-methylpentadecanoyl, iso-C16) <-> cardiolipin (14-methyl-pentadecanoyl, iso-C16) + Glycerol | cytosol | 2.7.8.- | ECMP02155212_RS20730 or ECMP02155212_RS18075 | -
CLPNSI17: isoheptadecanoyl-cardiolipin synthase | 2 Phosphatidylglycerol (15-methyl-hexadecanoyl, iso-C17) <-> cardiolipin (15-methyl-hexadecanoyl, iso-C17) + Glycerol | cytosol | 2.7.8.- | ECMP02155212_RS20730 or ECMP02155212_RS18075 | -
GLYCDx: Glycerol dehydrogenase | Glycerol + NAD+ -> glycerone + H+ + NADH | cytosol | 1.1.1.6 | (ECMP02155212_RS04920 or ECMP02155212_RS22265 or WP_000374004.1) or (ECMP02155212_RS22265 or ECMP02155212_RS04920 or WP_000374004.1) | -
GLYK: Glycerol Kinase | ATP + Glycerol -> ADP + Glycerol 3-phosphate + H+ | cytosol | 2.7.1.30 | ECMP02155212_RS05040 or WP_001681870.1 | -
G3PAT120: glycerol-3-phosphate acyltransferase (C12:0) | Dodecanoyl-ACP (n-C12:0ACP) + Glycerol 3-phosphate -> 1-acyl-sn-glycerol 3-phosphate(2-) + acyl carrier protein | cytosol | 2.3.1.15 | (ECMP02155212_RS04415 or WP_001272796.1) or (ECMP02155212_RS09360 and ECMP02155212_RS19175) | -
AGPAT120: 1-tetradecanoyl-sn-glycerol 3-phosphate O-acyltransferase (n-C12:0) | 1-acyl-sn-glycerol 3-phosphate(2-) + Dodecanoyl-ACP (n-C12:0ACP) -> acyl carrier protein + 1,2-didodecanoyl-sn-glycerol 3-phosphate | cytosol | 2.3.1.51 | ECMP02155212_RS09665 or WP_000965712.1 | -
DASYN120: CDP-diacylglycerol synthetase (n-C12:0) | CTP + H+ + 1,2-didodecanoyl-sn-glycerol 3-phosphate -> CDP-1,2-didodecanoylglycerol + Diphosphate | cytosol | 2.7.7.41 | ECMP02155212_RS24700 or ECMP02155212_RS17370 or WP_032285411.1 | -
CDAPPA120: CDP-Diacylglycerol pyrophostatase (n-C12:0) | CDP-1,2-didodecanoylglycerol + H2O -> CMP + 2 H+ + 1,2-didodecanoyl-sn-glycerol 3-phosphate | cytosol | 3.6.1.26 | ECMP02155212_RS05080 | -
PGSA120: Phosphatidylglycerol synthase (n-C12:0) | CDP-1,2-didodecanoylglycerol + Glycerol 3-phosphate -> CMP + H+ + Phosphatidylglycerophosphate (didodecanoyl, n-C12:0) | cytosol | 2.7.8.5 | ECMP02155212_RS15155 or ECMP02155212_RS17375 or WP_001160187.1 | -
PGPP120: phosphatidylglycerol phosphate phosphatase (n-C14:0) | H2O + Phosphatidylglycerophosphate (didodecanoyl, n-C12:0) -> Phosphatidylglycerol (didodecanoyl, n-C12:0) + phosphate | cytosol | 3.1.3.27 | (ECMP02155212_RS23020 or WP_000154044.1) or (WP_001256538.1 or ECMP02155212_RS17850) | -
PSSA120: Phosphatidylserine syntase (n-C12:0) | CDP-1,2-didodecanoylglycerol + L-serine -> CMP + H+ + phosphatidylserine (didodecanoyl, n-C12:0) | cytosol | 2.7.8.8 | ECMP02155212_RS11740 | -
PSD120: Phosphatidylserine decarboxylase (n-C12:0) | H+ + phosphatidylserine (didodecanoyl, n-C12:0) -> CO2 + phosphatidylethanolamine (didodecanoyl, n-C12:0) | cytosol | 4.1.1.65 | ECMP02155212_RS03720 | -
LPLIPAL1A120: Lysophospholipase L1 (2-acylglycerophosphotidate, n-C12:0) | 1-acyl-sn-glycerol 3-phosphate(2-) + H2O -> laurate + Glycerol 3-phosphate + H+ | cytosol | 3.1.1.5 | ECMP02155212_RS05520 or WP_000487654.1 | -
G3PAT140: glycerol-3-phosphate acyltransferase (C14:0) | Glycerol 3-phosphate + Myristoyl-ACP (n-C14:0ACP) -> 1-tetradecanoyl-sn-glycerol 3-phosphate + acyl carrier protein | cytosol | 2.3.1.15 | (ECMP02155212_RS04415 or WP_001272796.1) or (ECMP02155212_RS19175 and ECMP02155212_RS09360) | -
AGPAT140: 1-tetradecanoyl-sn-glycerol 3-phosphate O-acyltransferase (n-C14:0) | 1-tetradecanoyl-sn-glycerol 3-phosphate + Myristoyl-ACP (n-C14:0ACP) -> acyl carrier protein + 1,2-ditetradecanoyl-sn-glycerol 3-phosphate | cytosol | 2.3.1.51 | WP_000965712.1 or ECMP02155212_RS09665 | -
LPLIPAL1A140: Lysophospholipase L1 (2-acylglycerophosphotidate, n-C14:0) | 1-tetradecanoyl-sn-glycerol 3-phosphate + H2O -> Glycerol 3-phosphate + H+ + tetradecanoate (n-C14:0) | cytosol | 3.1.1.5 | ECMP02155212_RS05520 or WP_000487654.1 | -
G3PAT141: glycerol-3-phosphate acyltransferase (C14:1) | Glycerol 3-phosphate + cis-tetradec-7-enoyl-[acyl-carrier protein] (n-C14:1) -> 1-tetradec-7-enoyl-sn-glycerol 3-phosphate + acyl carrier protein | cytosol | 2.3.1.15 | (WP_001272796.1 or ECMP02155212_RS04415) or (ECMP02155212_RS19175 and ECMP02155212_RS09360) | -
AGPAT141: 1-tetradec-7-enoyl-sn-glycerol 3-phosphate O-acyltransferase (n-C14:1) | 1-tetradec-7-enoyl-sn-glycerol 3-phosphate + cis-tetradec-7-enoyl-[acyl-carrier protein] (n-C14:1) -> acyl carrier protein + 1,2-ditetradec-7-enoyl-sn-glycerol 3-phosphate | cytosol | 2.3.1.51 | WP_000965712.1 or ECMP02155212_RS09665 | -
DASYN141: CDP-diacylglycerol synthetase (n-C14:1) | CTP + H+ + 1,2-ditetradec-7-enoyl-sn-glycerol 3-phosphate -> CDP-1,2-ditetradec-7-enoylglycerol + Diphosphate | cytosol | 2.7.7.41 | ECMP02155212_RS24700 or WP_032285411.1 or ECMP02155212_RS17370 | -
CDAPPA141: CDP-Diacylglycerol pyrophostatase (n-C14:1) | CDP-1,2-ditetradec-7-enoylglycerol + H2O -> CMP + 2 H+ + 1,2-ditetradec-7-enoyl-sn-glycerol 3-phosphate | cytosol | 3.6.1.26 | ECMP02155212_RS05080 | -
PGSA141: Phosphatidylglycerol synthase (n-C14:1) | CDP-1,2-ditetradec-7-enoylglycerol + Glycerol 3-phosphate -> CMP + H+ + Phosphatidylglycerophosphate (ditetradec-7-enoyl, n-C14:1) | cytosol | 2.7.8.5 | WP_001160187.1 or ECMP02155212_RS17375 or ECMP02155212_RS15155 | -
PGPP141: phosphatidylglycerol phosphate phosphatase (n-C14:1) | H2O + Phosphatidylglycerophosphate (ditetradec-7-enoyl, n-C14:1) -> Phosphatidylglycerol (ditetradec-7-enoyl, n-C14:1) + phosphate | cytosol | 3.1.3.27 | (WP_000154044.1 or ECMP02155212_RS23020) or (WP_001256538.1 or ECMP02155212_RS17850) | -
PSSA141: Phosphatidylserine syntase (n-C14:1) | CDP-1,2-ditetradec-7-enoylglycerol + L-serine -> CMP + H+ + phosphatidylserine (ditetradec-7-enoyl, n-C14:1) | cytosol | 2.7.8.8 | ECMP02155212_RS11740 | -
PSD141: Phosphatidylserine decarboxylase (n-C14:1) | H+ + phosphatidylserine (ditetradec-7-enoyl, n-C14:1) -> CO2 + phosphatidylethanolamine (ditetradec-7-enoyl, n-C14:1) | cytosol | 4.1.1.65 | ECMP02155212_RS03720 | -
LPLIPAL1A141: Lysophospholipase L1 (2-acylglycerophosphotidate, n-C14:1) | 1-tetradec-7-enoyl-sn-glycerol 3-phosphate + H2O -> Glycerol 3-phosphate + H+ + tetradecenoate (n-C14:1) | cytosol | 3.1.1.5 | WP_000487654.1 or ECMP02155212_RS05520 | -
G3PAT160: glycerol-3-phosphate acyltransferase (C16:0) | Glycerol 3-phosphate + Palmitoyl-ACP (n-C16:0ACP) -> 1-hexadecanoyl-sn-glycerol 3-phosphate + acyl carrier protein | cytosol | 2.3.1.15 | (WP_001272796.1 or ECMP02155212_RS04415) or (ECMP02155212_RS09360 and ECMP02155212_RS19175) | -
ACOAAGPAT160: palmitoyl-1-acylglycerol-3-phosphate O-acyltransferase | 1-hexadecanoyl-sn-glycerol 3-phosphate + Palmitoyl-CoA (n-C16:0CoA) -> CoA + 1,2-dihexadecanoyl-sn-glycerol 3-phosphate | cytosol | 2.3.1.51 | WP_000965712.1 or ECMP02155212_RS09665 | -
DASYN160: CDP-diacylglycerol synthetase (n-C16:0) | CTP + H+ + 1,2-dihexadecanoyl-sn-glycerol 3-phosphate -> CDP-1,2-dihexadecanoylglycerol + Diphosphate | cytosol | 2.7.7.41 | ECMP02155212_RS24700 or ECMP02155212_RS17370 or WP_032285411.1 | -
CDAPPA160: CDP-Diacylglycerol pyrophostatase (n-C16:0) | CDP-1,2-dihexadecanoylglycerol + H2O -> CMP + 2 H+ + 1,2-dihexadecanoyl-sn-glycerol 3-phosphate | cytosol | 3.6.1.26 | ECMP02155212_RS05080 | -
PGSA160: Phosphatidylglycerol synthase (n-C16:0) | CDP-1,2-dihexadecanoylglycerol + Glycerol 3-phosphate -> CMP + H+ + Phosphatidylglycerophosphate (dihexadecanoyl, n-C16:0) | cytosol | 2.7.8.5 | WP_001160187.1 or ECMP02155212_RS15155 or ECMP02155212_RS17375 | -
PGPP160: phosphatidylglycerol phosphate phosphatase (n-C16:0) | H2O + Phosphatidylglycerophosphate (dihexadecanoyl, n-C16:0) -> Phosphatidylglycerol (dihexadecanoyl, n-C16:0) + phosphate | cytosol | 3.1.3.27 | (WP_000154044.1 or ECMP02155212_RS23020) or (WP_001256538.1 or ECMP02155212_RS17850) | -
PSSA160: Phosphatidylserine syntase (n-C16:0) | CDP-1,2-dihexadecanoylglycerol + L-serine -> CMP + H+ + phosphatidylserine (dihexadecanoyl, n-C16:0) | cytosol | 2.7.8.8 | ECMP02155212_RS11740 | -
PSD160: Phosphatidylserine decarboxylase (n-C16:0) | H+ + phosphatidylserine (dihexadecanoyl, n-C16:0) -> CO2 + phosphatidylethanolamine (dihexadecanoyl, n-C16:0) | cytosol | 4.1.1.65 | ECMP02155212_RS03720 | -
AGPAT160: 1-hexadecanoyl-sn-glycerol 3-phosphate O-acyltransferase (n-C16:0) | 1-hexadecanoyl-sn-glycerol 3-phosphate + Palmitoyl-ACP (n-C16:0ACP) -> acyl carrier protein + 1,2-dihexadecanoyl-sn-glycerol 3-phosphate | cytosol | 2.3.1.51 | ECMP02155212_RS09665 or WP_000965712.1 | -
LPLIPAL1A160: Lysophospholipase L1 (2-acylglycerophosphotidate, n-C16:0) | 1-hexadecanoyl-sn-glycerol 3-phosphate + H2O -> Glycerol 3-phosphate + H+ + Hexadecanoate (n-C16:0) | cytosol | 3.1.1.5 | ECMP02155212_RS05520 or WP_000487654.1 | -
G3PAT161: glycerol-3-phosphate acyltransferase (C16:1) | Glycerol 3-phosphate + cis-hexadec-9-enoyl-[acyl-carrier protein] (n-C16:1) -> 1-hexadec-9-enoyl-sn-glycerol 3-phosphate + acyl carrier protein | cytosol | 2.3.1.15 | (WP_001272796.1 or ECMP02155212_RS04415) or (ECMP02155212_RS19175 and ECMP02155212_RS09360) | -
AGPAT161: 1-hexadec-7-enoyl-sn-glycerol 3-phosphate O-acyltransferase (n-C16:1) | 1-hexadec-9-enoyl-sn-glycerol 3-phosphate + cis-hexadec-9-enoyl-[acyl-carrier protein] (n-C16:1) -> acyl carrier protein + 1,2-dihexadec-9-enoyl-sn-glycerol 3-phosphate | cytosol | 2.3.1.51 | ECMP02155212_RS09665 or WP_000965712.1 | -
DASYN161: CDP-diacylglycerol synthetase (n-C16:1) | CTP + H+ + 1,2-dihexadec-9-enoyl-sn-glycerol 3-phosphate -> CDP-1,2-dihexadec-9-enoylglycerol + Diphosphate | cytosol | 2.7.7.41 | ECMP02155212_RS17370 or WP_032285411.1 or ECMP02155212_RS24700 | -
CDAPPA161: CDP-Diacylglycerol pyrophostatase (n-C16:1) | CDP-1,2-dihexadec-9-enoylglycerol + H2O -> CMP + 2 H+ + 1,2-dihexadec-9-enoyl-sn-glycerol 3-phosphate | cytosol | 3.6.1.26 | ECMP02155212_RS05080 | -
PGSA161: Phosphatidylglycerol synthase (n-C16:1) | CDP-1,2-dihexadec-9-enoylglycerol + Glycerol 3-phosphate -> CMP + H+ + Phosphatidylglycerophosphate (dihexadec-9-enoyl, n-C16:1) | cytosol | 2.7.8.5 | ECMP02155212_RS17375 or ECMP02155212_RS15155 or WP_001160187.1 | -
PGPP161: phosphatidylglycerol phosphate phosphatase (n-C16:1) | H2O + Phosphatidylglycerophosphate (dihexadec-9-enoyl, n-C16:1) -> Phosphatidylglycerol (dihexadec-9-enoyl, n-C16:1) + phosphate | cytosol | 3.1.3.27 | (ECMP02155212_RS23020 or WP_000154044.1) or (ECMP02155212_RS17850 or WP_001256538.1) | -
PSSA161: Phosphatidylserine syntase (n-C16:1) | CDP-1,2-dihexadec-9-enoylglycerol + L-serine -> CMP + H+ + phosphatidylserine (dihexadec-9-enoyl, n-C16:1) | cytosol | 2.7.8.8 | ECMP02155212_RS11740 | -
PSD161: Phosphatidylserine decarboxylase (n-C16:1) | H+ + phosphatidylserine (dihexadec-9-enoyl, n-C16:1) -> CO2 + phosphatidylethanolamine (dihexadec-9enoyl, n-C16:1) | cytosol | 4.1.1.65 | ECMP02155212_RS03720 | -
LPLIPAL1A161: Lysophospholipase L1 (2-acylglycerophosphotidate, n-C16:1) | 1-hexadec-9-enoyl-sn-glycerol 3-phosphate + H2O -> Glycerol 3-phosphate + H+ + Hexadecenoate (n-C16:1) | cytosol | 3.1.1.5 | ECMP02155212_RS05520 or WP_000487654.1 | -
G3PAT180: glycerol-3-phosphate acyltransferase (C18:0) | Glycerol 3-phosphate + Octadecanoyl-ACP (n-C18:0ACP) -> 1-octadecanoyl-sn-glycerol 3-phosphate + acyl carrier protein | cytosol | 2.3.1.15 | (WP_001272796.1 or ECMP02155212_RS04415) or (ECMP02155212_RS09360 and ECMP02155212_RS19175) | -
ACOAAGPAT180: stearoyl-1-acylglycerol-3-phosphate O-acyltransferase | 1-octadecanoyl-sn-glycerol 3-phosphate + Stearoyl-CoA (n-C18:0CoA) -> CoA + 1,2-dioctadecanoyl-sn-glycerol 3-phosphate | cytosol | 2.3.1.51 | WP_000965712.1 or ECMP02155212_RS09665 | -
DASYN180: CDP-diacylglycerol synthetase (n-C18:0) | CTP + H+ + 1,2-dioctadecanoyl-sn-glycerol 3-phosphate -> CDP-1,2-dioctadecanoylglycerol + Diphosphate | cytosol | 2.7.7.41 | ECMP02155212_RS24700 or ECMP02155212_RS17370 or WP_032285411.1 | -
CDAPPA180: CDP-Diacylglycerol pyrophostatase (n-C18:0) | CDP-1,2-dioctadecanoylglycerol + H2O -> CMP + 2 H+ + 1,2-dioctadecanoyl-sn-glycerol 3-phosphate | cytosol | 3.6.1.26 | ECMP02155212_RS05080 | -
PGSA180: Phosphatidylglycerol synthase (n-C18:0) | CDP-1,2-dioctadecanoylglycerol + Glycerol 3-phosphate -> CMP + H+ + Phosphatidylglycerophosphate (dioctadecanoyl, n-C18:0) | cytosol | 2.7.8.5 | WP_001160187.1 or ECMP02155212_RS17375 or ECMP02155212_RS15155 | -
PGPP180: phosphatidylglycerol phosphate phosphatase (n-C18:0) | H2O + Phosphatidylglycerophosphate (dioctadecanoyl, n-C18:0) -> Phosphatidylglycerol (dioctadecanoyl, n-C18:0) + phosphate | cytosol | 3.1.3.27 | (ECMP02155212_RS23020 or WP_000154044.1) or (ECMP02155212_RS17850 or WP_001256538.1) | -
PSSA180: Phosphatidylserine syntase (n-C18:0) | CDP-1,2-dioctadecanoylglycerol + L-serine -> CMP + H+ + phosphatidylserine (dioctadecanoyl, n-C18:0) | cytosol | 2.7.8.8 | ECMP02155212_RS11740 | -
PSD180: Phosphatidylserine decarboxylase (n-C18:0) | H+ + phosphatidylserine (dioctadecanoyl, n-C18:0) -> CO2 + phosphatidylethanolamine (dioctadecanoyl, n-C18:0) | cytosol | 4.1.1.65 | ECMP02155212_RS03720 | -
AGPAT180: 1-octadecanoyl-sn-glycerol 3-phosphate O-acyltransferase (n-C18:0) | 1-octadecanoyl-sn-glycerol 3-phosphate + Octadecanoyl-ACP (n-C18:0ACP) -> acyl carrier protein + 1,2-dioctadecanoyl-sn-glycerol 3-phosphate | cytosol | 2.3.1.51 | WP_000965712.1 or ECMP02155212_RS09665 | -
LPLIPAL1A180: Lysophospholipase L1 (2-acylglycerophosphotidate, n-C18:0) | 1-octadecanoyl-sn-glycerol 3-phosphate + H2O -> Glycerol 3-phosphate + H+ + octadecanoate (n-C18:0) | cytosol | 3.1.1.5 | ECMP02155212_RS05520 or WP_000487654.1 | -
G3PAT181: glycerol-3-phosphate acyltransferase (C18:1) | Glycerol 3-phosphate + cis-octadec-11-enoyl-[acyl-carrier protein] (n-C18:1) -> 1-octadec-11-enoyl-sn-glycerol 3-phosphate + acyl carrier protein | cytosol | 2.3.1.15 | (ECMP02155212_RS04415 or WP_001272796.1) or (ECMP02155212_RS09360 and ECMP02155212_RS19175) | -
AGPAT181: 1-octadec-7-enoyl-sn-glycerol 3-phosphate O-acyltransferase (n-C18:1) | 1-octadec-11-enoyl-sn-glycerol 3-phosphate + cis-octadec-11-enoyl-[acyl-carrier protein] (n-C18:1) -> acyl carrier protein + 1,2-dioctadec-11-enoyl-sn-glycerol 3-phosphate | cytosol | 2.3.1.51 | ECMP02155212_RS09665 or WP_000965712.1 | -
DASYN181: CDP-diacylglycerol synthetase (n-C18:1) | CTP + H+ + 1,2-dioctadec-11-enoyl-sn-glycerol 3-phosphate -> CDP-1,2-dioctadec-11-enoylglycerol + Diphosphate | cytosol | 2.7.7.41 | ECMP02155212_RS24700 or WP_032285411.1 or ECMP02155212_RS17370 | -
CDAPPA181: CDP-Diacylglycerol pyrophostatase (n-C18:1) | CDP-1,2-dioctadec-11-enoylglycerol + H2O -> CMP + 2 H+ + 1,2-dioctadec-11-enoyl-sn-glycerol 3-phosphate | cytosol | 3.6.1.26 | ECMP02155212_RS05080 | -
PGSA181: Phosphatidylglycerol synthase (n-C18:1) | CDP-1,2-dioctadec-11-enoylglycerol + Glycerol 3-phosphate -> CMP + H+ + Phosphatidylglycerophosphate (dioctadec-11-enoyl, n-C18:1) | cytosol | 2.7.8.5 | ECMP02155212_RS17375 or ECMP02155212_RS15155 or WP_001160187.1 | -
PGPP181: phosphatidylglycerol phosphate phosphatase (n-C18:1) | H2O + Phosphatidylglycerophosphate (dioctadec-11-enoyl, n-C18:1) -> Phosphatidylglycerol (dioctadec-11-enoyl, n-C18:1) + phosphate | cytosol | 3.1.3.27 | (WP_000154044.1 or ECMP02155212_RS23020) or (ECMP02155212_RS17850 or WP_001256538.1) | -
PSSA181: Phosphatidylserine syntase (n-C18:1) | CDP-1,2-dioctadec-11-enoylglycerol + L-serine -> CMP + H+ + phosphatidylserine (dioctadec-11-enoyl, n-C18:1) | cytosol | 2.7.8.8 | ECMP02155212_RS11740 | -
PSD181: Phosphatidylserine decarboxylase (n-C18:1) | H+ + phosphatidylserine (dioctadec-11-enoyl, n-C18:1) -> CO2 + phosphatidylethanolamine (dioctadec-11-enoyl, n-C18:1) | cytosol | 4.1.1.65 | ECMP02155212_RS03720 | -
LPLIPAL1A181: Lysophospholipase L1 (2-acylglycerophosphotidate, n-C18:1) | 1-octadec-11-enoyl-sn-glycerol 3-phosphate + H2O -> Glycerol 3-phosphate + H+ + octadecenoate (n-C18:1) | cytosol | 3.1.1.5 | ECMP02155212_RS05520 or WP_000487654.1 | -
G3PATAI15: anteisopentadecanoyl-glycerol-3-phosphate O-acyltransferase | fa4coa,Anteiso-C15:0 CoA Anteisopentadecanoyl-CoA + Glycerol 3-phosphate + H+ -> 1-anteisopentadecanoyl-sn-glycerol 3-phosphate (12-methyl-tetradecanoyl, anteiso-C15) + CoA | cytosol | 2.3.1.15 | (ECMP02155212_RS04415 or WP_001272796.1) or (ECMP02155212_RS19175 and ECMP02155212_RS09360) | -
ACOAAGPATAI15: anteisopentadecanoyl-1-acylglycerol-3-phosphate O-acyltransferase | 1-anteisopentadecanoyl-sn-glycerol 3-phosphate (12-methyl-tetradecanoyl, anteiso-C15) + fa4coa,Anteiso-C15:0 CoA Anteisopentadecanoyl-CoA -> CoA + H+ + 1,2-dianteisopentadecanoyl-sn-glycerol 3-phosphate (12-methyl-tetradecanoyl, anteiso-C15) | cytosol | 2.3.1.51 | ECMP02155212_RS09665 or WP_000965712.1 | -
DASYNAI15: anteisopentadecanoyl-phosphatidate cytidylyltransferase | CTP + H+ + 1,2-dianteisopentadecanoyl-sn-glycerol 3-phosphate (12-methyl-tetradecanoyl, anteiso-C15) -> CDP-1,2-dianteisopentadecanoylglycerol (12-methyl-tetradecanoyl, anteiso-C15) + Diphosphate | cytosol | 2.7.7.41 | ECMP02155212_RS24700 or WP_032285411.1 or ECMP02155212_RS17370 | -
PGSAAI15: anteisopentadecanoyl-CDPdiacylglycerolsn-glycerol-3-phosphate 3-phosphatidyltransferase | CDP-1,2-dianteisopentadecanoylglycerol (12-methyl-tetradecanoyl, anteiso-C15) + Glycerol 3-phosphate -> CMP + H+ + Phosphatidylglycerophosphate (12-methyl-tetradecanoyl, anteiso-C15) | cytosol | 2.7.8.5 | WP_001160187.1 or ECMP02155212_RS15155 or ECMP02155212_RS17375 | -
PGPPAI15: anteisopentadecanoyl-Phosphatidylglycerophosphate phosphohydrolase | H2O + Phosphatidylglycerophosphate (12-methyl-tetradecanoyl, anteiso-C15) -> Phosphatidylglycerol (12-methyl-tetradecanoyl, anteiso-C15) + phosphate | cytosol | 3.1.3.27 | (WP_000154044.1 or ECMP02155212_RS23020) or (ECMP02155212_RS17850 or WP_001256538.1) | -
PSSAAI15: anteisopentadecanoyl-CDPdiacylglycerol-serine O-phosphatidyltransferase | CDP-1,2-dianteisopentadecanoylglycerol (12-methyl-tetradecanoyl, anteiso-C15) + L-serine -> CMP + H+ + Phosphatidylserine (12-methyl-tetradecanoyl, anteiso-C15) | cytosol | 2.7.8.8 | ECMP02155212_RS11740 | -
PSDAI15: anteisopentadecanoyl-phosphatidylserine decarboxylase | H+ + Phosphatidylserine (12-methyl-tetradecanoyl, anteiso-C15) -> CO2 + Phosphatidylethanolamine (12-methyl-tetradecanoyl, anteiso-C15) | cytosol | 4.1.1.65 | ECMP02155212_RS03720 | -
G3PATAI17: anteisoheptadecanoyl-glycerol-3-phosphate O-acyltransferase | fa12coa,Anteiso-C17:0 CoA Anteisoheptadecanoyl-CoA + Glycerol 3-phosphate -> 1-anteisoheptadecanoyl-sn-glycerol 3-phosphate (14-methyl-hexadecanoyl, anteiso-C17) + CoA | cytosol | 2.3.1.15 | (WP_001272796.1 or ECMP02155212_RS04415) or (ECMP02155212_RS09360 and ECMP02155212_RS19175) | -
ACOAAGPATAI17: anteisoheptadecanoyl-1-acylglycerol-3-phosphate O-acyltransferase | 1-anteisoheptadecanoyl-sn-glycerol 3-phosphate (14-methyl-hexadecanoyl, anteiso-C17) + fa12coa,Anteiso-C17:0 CoA Anteisoheptadecanoyl-CoA -> CoA + 1,2-dianteisoheptadecanoyl-sn-glycerol 3-phosphate (14-methyl-hexadecanoyl, anteiso-C17) | cytosol | 2.3.1.51 | ECMP02155212_RS09665 or WP_000965712.1 | -
DASYNAI17: anteisoheptadecanoyl-phosphatidate cytidylyltransferase | CTP + H+ + 1,2-dianteisoheptadecanoyl-sn-glycerol 3-phosphate (14-methyl-hexadecanoyl, anteiso-C17) -> CDP-1,2-dianteisoheptadecanoylglycerol (14-methyl-hexadecanoyl, anteiso-C17) + Diphosphate | cytosol | 2.7.7.41 | ECMP02155212_RS17370 or WP_032285411.1 or ECMP02155212_RS24700 | -
PGSAAI17: anteisoheptadecanoyl-CDPdiacylglycerolsn-glycerol-3-phosphate 3-phosphatidyltransferase | CDP-1,2-dianteisoheptadecanoylglycerol (14-methyl-hexadecanoyl, anteiso-C17) + Glycerol 3-phosphate -> CMP + H+ + Phosphatidylglycerophosphate (14-methyl-hexadecanoyl, anteiso-C17) | cytosol | 2.7.8.5 | WP_001160187.1 or ECMP02155212_RS17375 or ECMP02155212_RS15155 | -
PGPPAI17: anteisoheptadecanoyl-Phosphatidylglycerophosphate phosphohydrolase | H2O + Phosphatidylglycerophosphate (14-methyl-hexadecanoyl, anteiso-C17) -> Phosphatidylglycerol (14-methyl-hexadecanoyl, anteiso-C17) + phosphate | cytosol | 3.1.3.27 | (ECMP02155212_RS23020 or WP_000154044.1) or (ECMP02155212_RS17850 or WP_001256538.1) | -
PSSAAI17: anteisoheptadecanoyl-CDPdiacylglycerol-serine O-phosphatidyltransferase | CDP-1,2-dianteisoheptadecanoylglycerol (14-methyl-hexadecanoyl, anteiso-C17) + L-serine -> CMP + H+ + Phosphatidylserine (14-methyl-hexadecanoyl, anteiso-C17) | cytosol | 2.7.8.8 | ECMP02155212_RS11740 | -
PSDAI17: anteisoheptadecanoyl-phosphatidylserine decarboxylase | H+ + Phosphatidylserine (14-methyl-hexadecanoyl, anteiso-C17) -> CO2 + Phosphatidylethanolamine (14-methyl-hexadecanoyl, anteiso-C17) | cytosol | 4.1.1.65 | ECMP02155212_RS03720 | -